Alistipes shahii WAL 8301 (Venkateshwaran-32/microbiome_butyrate_production_research-): Nucleotide salvage pathway
Organism: Alistipes shahii WAL 8301
3 reactions and 2 genes.

reaction | equation | compartment | EC | gene rule | PMID
GUAPRT: Guanine Phosphoribosyltransferase | Guanine + 5-Phospho-alpha-D-ribose 1-diphosphate => GMP + Diphosphate | cytoplasm | 2.4.2.22, 2.4.2.7, 2.4.2.8 | g.3099.peg.2302 | -
HXPRT: Hypoxanthine Phosphoribosyltransferase (Hypoxanthine) | Hypoxanthine + 5-Phospho-alpha-D-ribose 1-diphosphate => IMP + Diphosphate | cytoplasm | 2.4.2.8 | g.3099.peg.2302 | -
UPPRT: uracil phosphoribosyltransferase | 5-Phospho-alpha-D-ribose 1-diphosphate + uracil => Diphosphate + UMP | cytoplasm | 2.4.2.9 | g.3099.peg.2209 and unknown gene | -